490.259 (emmamglass/ProbioticsAndWomensHealth): Glucosinolate biosynthesis
Organism: Neisseria sicca
6 reactions and 1 gene.
The model file names no subsystems; reactions are grouped by the subsystem or pathway that their identifiers have in BiGG, VMH, KEGG or MetaCyc, so a group may be only a fragment of its pathway.
Identifiers like nsi:A6J88_11595 are KEGG genes, often of other species, which seem to stand in for this genome's matching genes.

1. 2-(2'-methylthio)ethylmalate hydroxymutase, EC 5.4.4.-
   2-(2'-Methylthio)ethylmalate <=> 3-(2'-Methylthio)ethylmalate  (cytosol)
   Genes: nsi:A6J88_11595

2. 2-(3'-methylthio)heptylmalate hydroxymutase, EC 5.4.4.-
   2-(7'-Methylthio)heptylmalate <=> 3-(7'-Methylthio)heptylmalate  (cytosol)
   Genes: nsi:A6J88_11595

3. 2-(3'-methylthio)butylmalate hydroxymutase, EC 5.4.4.-
   2-(4'-Methylthio)butylmalate <=> 3-(4'-Methylthio)butylmalate  (cytosol)
   Genes: nsi:A6J88_11595

4. 2-(3'-methylthio)pentylmalate hydroxymutase, EC 5.4.4.-
   2-(5'-Methylthio)pentylmalate <=> 3-(5'-Methylthio)pentylmalate  (cytosol)
   Genes: nsi:A6J88_11595

5. 2-(3'-methylthio)hexylmalate hydroxymutase, EC 5.4.4.-
   2-(6'-Methylthio)hexylmalate <=> 3-(6'-Methylthio)hexylmalate  (cytosol)
   Genes: nsi:A6J88_11595

6. 2-(3'-methylthio)propylmalate hydroxymutase, EC 5.4.4.-
   2-(3'-Methylthio)propylmalate <=> 3-(3'-Methylthio)propylmalate  (cytosol)
   Genes: nsi:A6J88_11595